Transport, Inner Membrane in an organism or community that the file does not name (part 2 of 2)
Subsystem of SRR9206504.asm1 (Gibbons-Lab/2021_microbiome_course_data), a genome-scale metabolic model of an organism or community that the file does not name. It holds 226 reactions and 84 genes.
The model file names no subsystems; reactions are grouped by the subsystem or pathway that their identifiers have in BiGG, VMH, KEGG or MetaCyc, so a group may be only a fragment of its pathway.

reaction | equation | compartment | EC | gene rule | PMID
NO3abcpp: Nitrate transport via ABC system (periplasm) | ATP [cytosol] + H2O [cytosol] + Nitrate [periplasm] -> ADP [cytosol] + H+ [cytosol] + Nitrate [cytosol] + Phosphate [cytosol] | several | 3.6.3.26 | k141_5_59 or k141_82_468 or k141_88_22 | -
NO3t2pp: Nitrate transport in via proton symport (periplasm) | H+ [periplasm] + Nitrate [periplasm] -> H+ [cytosol] + Nitrate [cytosol] | several | - | k141_91_233 | -
PA120abcpp: Phosphatidate transport via ABC system (n-C12:0, periplasm) | ATP [cytosol] + H2O [cytosol] + 1,2-didodecanoyl-sn-glycerol 3-phosphate [cytosol] -> ADP [cytosol] + H+ [cytosol] + 1,2-didodecanoyl-sn-glycerol 3-phosphate [periplasm] + Phosphate [cytosol] | several | - | k141_82_45 | -
PA140abcpp: Phosphatidate transport via ABC system (n-C14:0, periplasm) | ATP [cytosol] + H2O [cytosol] + 1,2-ditetradecanoyl-sn-glycerol 3-phosphate [cytosol] -> ADP [cytosol] + H+ [cytosol] + 1,2-ditetradecanoyl-sn-glycerol 3-phosphate [periplasm] + Phosphate [cytosol] | several | - | k141_82_45 | -
PA141abcpp: Phosphatidate transport via ABC system (n-C14:1, periplasm) | ATP [cytosol] + H2O [cytosol] + 1,2-ditetradec-7-enoyl-sn-glycerol 3-phosphate [cytosol] -> ADP [cytosol] + H+ [cytosol] + 1,2-ditetradec-7-enoyl-sn-glycerol 3-phosphate [periplasm] + Phosphate [cytosol] | several | - | k141_82_45 | -
PA160abcpp: Phosphatidate transport via ABC system (n-C16:0, periplasm) | ATP [cytosol] + H2O [cytosol] + 1,2-dihexadecanoyl-sn-glycerol 3-phosphate [cytosol] -> ADP [cytosol] + H+ [cytosol] + 1,2-dihexadecanoyl-sn-glycerol 3-phosphate [periplasm] + Phosphate [cytosol] | several | - | k141_82_45 | -
PA161abcpp: Phosphatidate transport via ABC system (n-C16:1, periplasm) | ATP [cytosol] + H2O [cytosol] + 1,2-dihexadec-9-enoyl-sn-glycerol 3-phosphate [cytosol] -> ADP [cytosol] + H+ [cytosol] + 1,2-dihexadec-9-enoyl-sn-glycerol 3-phosphate [periplasm] + Phosphate [cytosol] | several | - | k141_82_45 | -
PA180abcpp: Phosphatidate transport via ABC system (n-C18:0, periplasm) | ATP [cytosol] + H2O [cytosol] + 1,2-dioctadecanoyl-sn-glycerol 3-phosphate [cytosol] -> ADP [cytosol] + H+ [cytosol] + 1,2-dioctadecanoyl-sn-glycerol 3-phosphate [periplasm] + Phosphate [cytosol] | several | - | k141_82_45 | -
PA181abcpp: Phosphatidate transport via ABC system (n-C18:1, periplasm) | ATP [cytosol] + H2O [cytosol] + 1,2-dioctadec-11-enoyl-sn-glycerol 3-phosphate [cytosol] -> ADP [cytosol] + H+ [cytosol] + 1,2-dioctadec-11-enoyl-sn-glycerol 3-phosphate [periplasm] + Phosphate [cytosol] | several | - | k141_82_45 | -
PE120abcpp: Phosphatidylethanolamine transport via ABC system (n-C12:0, periplasm) | ATP [cytosol] + H2O [cytosol] + Phosphatidylethanolamine (didodecanoyl, n-C12:0) [cytosol] -> ADP [cytosol] + H+ [cytosol] + Phosphatidylethanolamine (didodecanoyl, n-C12:0) [periplasm] + Phosphate [cytosol] | several | - | k141_82_45 | -
PE140abcpp: Phosphatidylethanolamine transport via ABC system (n-C14:0, periplasm) | ATP [cytosol] + H2O [cytosol] + Phosphatidylethanolamine (ditetradecanoyl, n-C14:0) [cytosol] -> ADP [cytosol] + H+ [cytosol] + Phosphatidylethanolamine (ditetradecanoyl, n-C14:0) [periplasm] + Phosphate [cytosol] | several | - | k141_82_45 | -
PE141abcpp: Phosphatidylethanolamine transport via ABC system (n-C14:1, periplasm) | ATP [cytosol] + H2O [cytosol] + Phosphatidylethanolamine (ditetradec-7-enoyl, n-C14:1) [cytosol] -> ADP [cytosol] + H+ [cytosol] + Phosphatidylethanolamine (ditetradec-7-enoyl, n-C14:1) [periplasm] + Phosphate [cytosol] | several | - | k141_82_45 | -
PE161abcpp: Phosphatidylethanolamine transport via ABC system (n-C16:1, periplasm) | ATP [cytosol] + H2O [cytosol] + Phosphatidylethanolamine (dihexadec-9enoyl, n-C16:1) [cytosol] -> ADP [cytosol] + H+ [cytosol] + Phosphatidylethanolamine (dihexadec-9enoyl, n-C16:1) [periplasm] + Phosphate [cytosol] | several | - | k141_82_45 | -
PE180abcpp: Phosphatidylethanolamine transport via ABC system (n-C18:0, periplasm) | ATP [cytosol] + H2O [cytosol] + Phosphatidylethanolamine (dioctadecanoyl, n-C18:0) [cytosol] -> ADP [cytosol] + H+ [cytosol] + Phosphatidylethanolamine (dioctadecanoyl, n-C18:0) [periplasm] + Phosphate [cytosol] | several | - | k141_82_45 | -
PE181abcpp: Phosphatidylethanolamine transport via ABC system (n-C18:1, periplasm) | ATP [cytosol] + H2O [cytosol] + Phosphatidylethanolamine (dioctadec-11-enoyl, n-C18:1) [cytosol] -> ADP [cytosol] + H+ [cytosol] + Phosphatidylethanolamine (dioctadec-11-enoyl, n-C18:1) [periplasm] + Phosphate [cytosol] | several | - | k141_82_45 | -
PG120abcpp: Phosphatidylglycerol transport via ABC system (n-C12:0, periplasm) | ATP [cytosol] + H2O [cytosol] + Phosphatidylglycerol (didodecanoyl, n-C12:0) [cytosol] -> ADP [cytosol] + H+ [cytosol] + Phosphatidylglycerol (didodecanoyl, n-C12:0) [periplasm] + Phosphate [cytosol] | several | - | k141_82_45 | -
PG140abcpp: Phosphatidylglycerol transport via ABC system (n-C14:0, periplasm) | ATP [cytosol] + H2O [cytosol] + Phosphatidylglycerol (ditetradecanoyl, n-C14:0) [cytosol] -> ADP [cytosol] + H+ [cytosol] + Phosphatidylglycerol (ditetradecanoyl, n-C14:0) [periplasm] + Phosphate [cytosol] | several | - | k141_82_45 | -
PG141abcpp: Phosphatidylglycerol transport via ABC system (n-C14:1, periplasm) | ATP [cytosol] + H2O [cytosol] + Phosphatidylglycerol (ditetradec-7-enoyl, n-C14:1) [cytosol] -> ADP [cytosol] + H+ [cytosol] + Phosphatidylglycerol (ditetradec-7-enoyl, n-C14:1) [periplasm] + Phosphate [cytosol] | several | - | k141_82_45 | -
PG160abcpp: Phosphatidylglycerol transport via ABC system (n-C16:0, periplasm) | ATP [cytosol] + H2O [cytosol] + Phosphatidylglycerol (dihexadecanoyl, n-C16:0) [cytosol] -> ADP [cytosol] + H+ [cytosol] + Phosphatidylglycerol (dihexadecanoyl, n-C16:0) [periplasm] + Phosphate [cytosol] | several | - | k141_82_45 | -
PG161abcpp: Phosphatidylglycerol transport via ABC system (n-C16:1, periplasm) | ATP [cytosol] + H2O [cytosol] + Phosphatidylglycerol (dihexadec-9-enoyl, n-C16:1) [cytosol] -> ADP [cytosol] + H+ [cytosol] + Phosphatidylglycerol (dihexadec-9-enoyl, n-C16:1) [periplasm] + Phosphate [cytosol] | several | - | k141_82_45 | -
PG180abcpp: Phosphatidylglycerol transport via ABC system (n-C18:0, periplasm) | ATP [cytosol] + H2O [cytosol] + Phosphatidylglycerol (dioctadecanoyl, n-C18:0) [cytosol] -> ADP [cytosol] + H+ [cytosol] + Phosphatidylglycerol (dioctadecanoyl, n-C18:0) [periplasm] + Phosphate [cytosol] | several | - | k141_82_45 | -
PG181abcpp: Phosphatidylglycerol transport via ABC system (n-C18:1, periplasm) | ATP [cytosol] + H2O [cytosol] + Phosphatidylglycerol (dioctadec-11-enoyl, n-C18:1) [cytosol] -> ADP [cytosol] + H+ [cytosol] + Phosphatidylglycerol (dioctadec-11-enoyl, n-C18:1) [periplasm] + Phosphate [cytosol] | several | - | k141_82_45 | -
PGP120abcpp: Phosphatidylglycerophosphate transport via ABC system (n-C12:0, periplasm) | ATP [cytosol] + H2O [cytosol] + Phosphatidylglycerophosphate (didodecanoyl, n-C12:0) [cytosol] -> ADP [cytosol] + H+ [cytosol] + Phosphatidylglycerophosphate (didodecanoyl, n-C12:0) [periplasm] + Phosphate [cytosol] | several | - | k141_82_45 | -
PGP140abcpp: Phosphatidylglycerophosphate transport via ABC system (n-C14:0, periplasm) | ATP [cytosol] + H2O [cytosol] + Phosphatidylglycerophosphate (ditetradecanoyl, n-C14:0) [cytosol] -> ADP [cytosol] + H+ [cytosol] + Phosphatidylglycerophosphate (ditetradecanoyl, n-C14:0) [periplasm] + Phosphate [cytosol] | several | - | k141_82_45 | -
PGP141abcpp: Phosphatidylglycerophosphate transport via ABC system (n-C14:1, periplasm) | ATP [cytosol] + H2O [cytosol] + Phosphatidylglycerophosphate (ditetradec-7-enoyl, n-C14:1) [cytosol] -> ADP [cytosol] + H+ [cytosol] + Phosphatidylglycerophosphate (ditetradec-7-enoyl, n-C14:1) [periplasm] + Phosphate [cytosol] | several | - | k141_82_45 | -
PGP160abcpp: Phosphatidylglycerophosphate transport via ABC system (n-C16:0, periplasm) | ATP [cytosol] + H2O [cytosol] + Phosphatidylglycerophosphate (dihexadecanoyl, n-C16:0) [cytosol] -> ADP [cytosol] + H+ [cytosol] + Phosphatidylglycerophosphate (dihexadecanoyl, n-C16:0) [periplasm] + Phosphate [cytosol] | several | - | k141_82_45 | -
PGP161abcpp: Phosphatidylglycerophosphate transport via ABC system (n-C16:1, periplasm) | ATP [cytosol] + H2O [cytosol] + Phosphatidylglycerophosphate (dihexadec-9-enoyl, n-C16:1) [cytosol] -> ADP [cytosol] + H+ [cytosol] + Phosphatidylglycerophosphate (dihexadec-9-enoyl, n-C16:1) [periplasm] + Phosphate [cytosol] | several | - | k141_82_45 | -
PGP180abcpp: Phosphatidylglycerophosphate transport via ABC system (n-C18:0, periplasm) | ATP [cytosol] + H2O [cytosol] + Phosphatidylglycerophosphate (dioctadecanoyl, n-C18:0) [cytosol] -> ADP [cytosol] + H+ [cytosol] + Phosphatidylglycerophosphate (dioctadecanoyl, n-C18:0) [periplasm] + Phosphate [cytosol] | several | - | k141_82_45 | -
PGP181abcpp: Phosphatidylglycerophosphate transport via ABC system (n-C18:1, periplasm) | ATP [cytosol] + H2O [cytosol] + Phosphatidylglycerophosphate (dioctadec-11-enoyl, n-C18:1) [cytosol] -> ADP [cytosol] + H+ [cytosol] + Phosphatidylglycerophosphate (dioctadec-11-enoyl, n-C18:1) [periplasm] + Phosphate [cytosol] | several | - | k141_82_45 | -
PIt7ipp: Phosphate transport in via three Na+ symporter (periplasm) | 3 Sodium [periplasm] + Phosphate [periplasm] -> 3 Sodium [cytosol] + Phosphate [cytosol] | several | - | k141_11_87 | -
PPA_1pp: Inorganic diphosphatase (one proton translocation) (periplasm) | H2O [cytosol] + Diphosphate [cytosol] -> H+ [periplasm] + 2 Phosphate [cytosol] | several | 3.6.1.1 | k141_82_75 | -
PROGLYabcpp: L-Prolinylglycine (Pro-Gly) transport via ABC system (periplasm) | ATP [cytosol] + H2O [cytosol] + L-Prolinylglycine [periplasm] -> ADP [cytosol] + H+ [cytosol] + Phosphate [cytosol] + L-Prolinylglycine [cytosol] | several | - | k141_88_22 | -
PROabcpp: L-proline transport via ABC system (periplasm) | ATP [cytosol] + H2O [cytosol] + L-Proline [periplasm] -> ADP [cytosol] + H+ [cytosol] + Phosphate [cytosol] + L-Proline [cytosol] | several | - | k141_11_61 or k141_29_136 or k141_40_7 or (k141_40_6 and k141_40_7) | -
PTRCabcpp: Putrescine transport via ABC system (periplasm) | ATP [cytosol] + H2O [cytosol] + Putrescine [periplasm] -> ADP [cytosol] + H+ [cytosol] + Phosphate [cytosol] + Putrescine [cytosol] | several | 3.6.3.31 | k141_9_11 or k141_9_13 or (k141_5_59 and k141_9_13) or (k141_9_11 and k141_9_12) or (k141_9_11 and k141_9_13) or (k141_5_59 and k141_9_12 and k141_9_13) or (k141_82_69 and k141_9_12 and k141_9_13) or (k141_9_11 and k141_9_12 and k141_9_13) | -
P_XYLtpp: P methyltoluene passive diffusion | P-methyltoluene [periplasm] -> P-methyltoluene [cytosol] | several | - | - | -
RHA50tpp: R 3 Hydroxy acid transport diffusion C50   periplasm | 3 Hydroxypentanoic acid [periplasm] <-> 3 Hydroxypentanoic acid [cytosol] | several | - | - | -
RHA70tpp: R 3 Hydroxy acid transport diffusion C70   periplasm | 3 hydroxyheptanoic acid [periplasm] <-> 3 hydroxyheptanoic acid [cytosol] | several | - | - | -
RHAP100tpp: R 3 Hydroxyphenyl acid transport diffusion C100   periplasm | 3 Hydroxy 10 phenyldecanoic acid [periplasm] <-> 3 Hydroxy 10 phenyldecanoic acid [cytosol] | several | - | - | -
RHAP50tpp: R 3 Hydroxyphenyl acid transport diffusion C50   periplasm | 3 Hydroxy 5 phenylpentanoic acic [periplasm] <-> 3 Hydroxy 5 phenylpentanoic acic [cytosol] | several | - | - | -
RHAP60tpp: R 3 Hydroxyphenyl acid transport diffusion C60   periplasm | 3 Hydroxy 6 phenylhexanoic acid [periplasm] <-> 3 Hydroxy 6 phenylhexanoic acid [cytosol] | several | - | - | -
RHAP70tpp: R 3 Hydroxyphenyl acid transport diffusion C70   periplasm | 3 Hydroxy 7 phenylheptanoic acid [periplasm] <-> 3 Hydroxy 7 phenylheptanoic acid [cytosol] | several | - | - | -
RHAP80tpp: R 3 Hydroxyphenyl acid transport diffusion C80   periplasm | 3 Hydroxy 8 phenyloctanoic acid [periplasm] <-> 3 Hydroxy 8 phenyloctanoic acid [cytosol] | several | - | - | -
RHAP90tpp: R 3 Hydroxyphenyl acid transport diffusion C90   periplasm | 3 Hydroxy 9 phenylnonanoic acid [periplasm] <-> 3 Hydroxy 9 phenylnonanoic acid [cytosol] | several | - | - | -
RIBabcpp: D-ribose transport via ABC system (periplasm) | ATP [cytosol] + H2O [cytosol] + D-Ribose [periplasm] -> ADP [cytosol] + H+ [cytosol] + Phosphate [cytosol] + D-Ribose [cytosol] | several | 3.6.3.17 | k141_33_93 or k141_53_214 | -
RMNtpp: L-rhamnose transport via proton symport (periplasm) | H+ [periplasm] + L-Rhamnose [periplasm] -> H+ [cytosol] + L-Rhamnose [cytosol] | several | - | k141_82_418 | -
SALCHS4abcpp: Salmochelin S4 transport via ABC system periplasm | ATP [cytosol] + H2O [cytosol] + Salmochelin-S4 [cytosol] -> ADP [cytosol] + H+ [cytosol] + Phosphate [cytosol] + Salmochelin-S4 [periplasm] | several | - | k141_82_45 | -
SO3abcpp: Sulfite transport via ABC system (periplasm) | ATP [cytosol] + H2O [cytosol] + Sulfite [periplasm] -> ADP [cytosol] + H+ [cytosol] + Phosphate [cytosol] + Sulfite [cytosol] | several | - | k141_23_23 or k141_5_59 | -
SO4t4pp_1: Sulfate transport via sodium symport | Sodium [periplasm] + Sulfate [periplasm] -> Sodium [cytosol] + Sulfate [cytosol] | several | - | k141_9_93 | -
SUCptspp: Sucrose transport via PEP:Pyr  (periplasm) | Phosphoenolpyruvate [cytosol] + Sucrose [periplasm] -> Pyruvate [cytosol] + Sucrose 6-phosphate [cytosol] | several | - | k141_53_117 | -
TARTt2_3pp: D-tartrate transport via proton symport (3 H) (periplasm) | 3 H+ [periplasm] + D-tartrate [periplasm] -> 3 H+ [cytosol] + D-tartrate [cytosol] | several | - | k141_11_491 | -
THMDt2pp: Thymidine transport in via proton symport (periplasm) | H+ [periplasm] + Thymidine [periplasm] -> H+ [cytosol] + Thymidine [cytosol] | several | - | k141_38_7 | -
THRabcpp: L-threonine transport via ABC system (periplasm) | ATP [cytosol] + H2O [cytosol] + L-Threonine [periplasm] -> ADP [cytosol] + H+ [cytosol] + Phosphate [cytosol] + L-Threonine [cytosol] | several | - | k141_23_25 or (k141_23_25 and k141_53_214) | -
TNTtpp: Trinitrotoluene transport via diffusion  periplasm to cytosol  irreversible | 2 4 6 Trinitrotoluene [periplasm] -> 2 4 6 Trinitrotoluene [cytosol] | several | - | - | -
TOLtpp: Toluene transport via diffusion | Toluene [periplasm] -> Toluene [cytosol] | several | - | - | -
TREptspp: Trehalose transport via PEP:Pyr PTS (periplasm) | Phosphoenolpyruvate [cytosol] + Trehalose [periplasm] -> Pyruvate [cytosol] + Alpha,alpha'-Trehalose 6-phosphate [cytosol] | several | 2.7.1.69 | k141_53_117 | -
TTRCYCt2pp: Tetracycline transport | H+ [periplasm] + Tetracycline [periplasm] -> H+ [cytosol] + Tetracycline [cytosol] | several | - | - | -
URAt2pp: Uracil transport in via proton symport (periplasm) | H+ [periplasm] + Uracil [periplasm] -> H+ [cytosol] + Uracil [cytosol] | several | - | k141_37_70 or k141_53_87 | -
UREAtpp: Urea transport via facilitate diffusion (periplasm) | Urea [periplasm] <-> Urea [cytosol] | several | - | k141_84_58 | -
URIt2pp: Uridine transport in via proton symport (periplasm) | H+ [periplasm] + Uridine [periplasm] -> H+ [cytosol] + Uridine [cytosol] | several | - | k141_38_7 | -
VALabcpp: L-valine transport via ABC system (periplasm) | ATP [cytosol] + H2O [cytosol] + L-Valine [periplasm] -> ADP [cytosol] + H+ [cytosol] + Phosphate [cytosol] + L-Valine [cytosol] | several | - | k141_11_61 or k141_23_25 or k141_85_82 or (k141_23_25 and k141_29_136) or (k141_23_25 and k141_53_214) | -
XANt2pp: Xanthine transport in via proton symport (periplasm) | H+ [periplasm] + Xanthine [periplasm] -> H+ [cytosol] + Xanthine [cytosol] | several | - | k141_37_70 or k141_53_87 | -
XTSNt2rpp: Xanthosine transport via proton symport (periplasm) | H+ [periplasm] + Xanthosine [periplasm] -> H+ [cytosol] + Xanthosine [cytosol] | several | - | k141_38_7 | -
XYLt2pp: D-xylose transport in via proton symport (periplasm) | H+ [periplasm] + D-Xylose [periplasm] -> H+ [cytosol] + D-Xylose [cytosol] | several | - | k141_11_244 or k141_61_111 or k141_88_144 | -
4HBZt3pp: 4-hydroxybenzoate transport out via antiporter | 4-Hydroxybenzoate [cytosol] + H+ [periplasm] -> 4-Hydroxybenzoate [periplasm] + H+ [cytosol] | several | - | k141_11_451 | -
UHBZ1t_pp: UHBZ1t LPAREN pp RPAREN | 4-Hydroxybenzoate [periplasm] + H+ [periplasm] -> 4-Hydroxybenzoate [cytosol] + H+ [cytosol] | several | - | - | -
AI2abcpp: Autoinducer-2 ABC transporter | ATP [cytosol] + H2O [cytosol] + (2R,4S)-2-methyl-2,3,3,4-tetrahydroxytetrahydrofuran [periplasm] -> ADP [cytosol] + H+ [cytosol] + (2R,4S)-2-methyl-2,3,3,4-tetrahydroxytetrahydrofuran [cytosol] + Phosphate [cytosol] | several | - | k141_53_214 | -
AI2tpp: Quorum signal AI-2 exporter | (2R,4S)-2-methyl-2,3,3,4-tetrahydroxytetrahydrofuran [cytosol] -> (2R,4S)-2-methyl-2,3,3,4-tetrahydroxytetrahydrofuran [periplasm] | several | - | - | -
ARBt2rpp: L-arabinose transport via proton symport (periplasm) | L-Arabinose [periplasm] + H+ [periplasm] -> L-Arabinose [cytosol] + H+ [cytosol] | several | - | k141_29_99 or k141_61_111 | -
ARBt3ipp: L-arabinose transport via proton antiport (periplasm) | L-Arabinose [cytosol] + H+ [periplasm] -> L-Arabinose [periplasm] + H+ [cytosol] | several | - | k141_66_168 | -
ASO4rt2rpp: Arsenate reversible transport via symport (periplasm) | Arsenate [periplasm] + H+ [periplasm] -> Arsenate [cytosol] + H+ [cytosol] | several | - | k141_39_46 | -
ASO4t4pp: Arsenate transporter via sodium antiport (periplasm) | Arsenate [cytosol] + Sodium [periplasm] -> Arsenate [periplasm] + Sodium [cytosol] | several | - | - | -
CADVtpp: Lysine/Cadaverine antiporter (periplasm) | 1,5-Diaminopentane [cytosol] + H+ [periplasm] + L-Lysine [periplasm] -> 1,5-Diaminopentane [periplasm] + H+ [cytosol] + L-Lysine [cytosol] | several | - | - | -
LYSt3pp: L-lysine transport out via proton antiport (cytoplasm to periplasm) | H+ [periplasm] + L-Lysine [cytosol] -> H+ [cytosol] + L-Lysine [periplasm] | several | - | k141_53_42 | -
CD2t4pp: Cadmium (Cd+2) transport out via proton antiport (periplasm) | Cadmium [cytosol] + H+ [periplasm] + Potassium [periplasm] -> Cadmium [periplasm] + H+ [cytosol] + Potassium [cytosol] | several | - | k141_91_128 or (k141_33_95 and k141_53_93) | -
NH4t4pp: Ammonium transport out via K+ antiport (periplasm) | Potassium [cytosol] + Ammonium [periplasm] -> Potassium [periplasm] + Ammonium [cytosol] | several | - | k141_9_100 | -
COBALTt4pp: Cobalt transport out via proton antiporter (periplasm) | Co2+ [cytosol] + H+ [periplasm] + Potassium [periplasm] -> Co2+ [periplasm] + H+ [cytosol] + Potassium [cytosol] | several | - | k141_91_128 or (k141_33_95 and k141_53_93) | -
FE2t4pp: Iron(II) transport out via antiport (periplasm) | Fe2+ [cytosol] + H+ [periplasm] + Potassium [periplasm] -> Fe2+ [periplasm] + H+ [cytosol] + Potassium [cytosol] | several | - | k141_91_128 or (k141_33_95 and k141_53_93) | -
FE2Gabcpp: Iron (II) transport via ABC system (GTP) (periplasm) | Fe2+ [periplasm] + GTP [cytosol] + H2O [cytosol] -> Fe2+ [cytosol] + GDP [cytosol] + H+ [cytosol] + Phosphate [cytosol] | several | - | k141_85_148 | -
HKtpp: H+/K+ gastric/non-gastric P-ATPase and ABC ATPase (periplasm) | ATP [cytosol] + H2O [cytosol] + Potassium [periplasm] -> ADP [cytosol] + H+ [periplasm] + Potassium [cytosol] + Phosphate [cytosol] | several | 3.6.3.10, 3.6.3.12 | k141_78_15 and k141_78_16 and k141_78_17 | -
NI2t4pp: Nickel transport out via antiport (periplasm) | H+ [periplasm] + Potassium [periplasm] + Nickel [cytosol] -> H+ [cytosol] + Potassium [cytosol] + Nickel [periplasm] | several | - | k141_91_128 or (k141_33_95 and k141_53_93) | -
ZN2t4pp: Zinc transport out via antiport (periplasm) | H+ [periplasm] + Potassium [periplasm] + Zinc [cytosol] -> H+ [cytosol] + Potassium [cytosol] + Zinc [periplasm] | several | - | k141_91_128 or (k141_33_95 and k141_53_93) | -
CRNDabcpp: D-carnitine transport via ABC system (periplasm) | ATP [cytosol] + D-Carnitine [periplasm] + H2O [cytosol] -> ADP [cytosol] + D-Carnitine [cytosol] + H+ [cytosol] + Phosphate [cytosol] | several | - | k141_40_6 and k141_40_7 | -
CRNt8pp: L-carnitine/D-carnitine antiporter (periplasm) | D-Carnitine [cytosol] + L-Carnitine [periplasm] -> D-Carnitine [periplasm] + L-Carnitine [cytosol] | several | - | - | -
CRO4abcpp: Chromate transport via ABC system (periplasm) | ATP [cytosol] + Chromate [periplasm] + H2O [cytosol] -> ADP [cytosol] + Chromate [cytosol] + H+ [cytosol] + Phosphate [cytosol] | several | - | k141_23_23 or k141_5_59 | -
CRO4t3pp: Chromate transport out via proton antiport (cytoplasm to periplasm) | Chromate [cytosol] + H+ [periplasm] -> Chromate [periplasm] + H+ [cytosol] | several | - | k141_11_441 and k141_85_10 | -
CYSabc2pp: L-cysteine export via ABC system (cytoplasm to periplasm) | ATP [cytosol] + L-Cysteine [cytosol] + H2O [cytosol] -> ADP [cytosol] + L-Cysteine [periplasm] + H+ [cytosol] + Phosphate [cytosol] | several | 3.6.3.21 | k141_31_19 or k141_9_61 | -
CYSabcpp: L-cysteine uptake via ABC system (periplasm) | ATP [cytosol] + L-Cysteine [periplasm] + H2O [cytosol] -> ADP [cytosol] + L-Cysteine [cytosol] + H+ [cytosol] + Phosphate [cytosol] | several | 3.6.3.21 | k141_82_69 | -
DARBt2rpp: D-arabinose transport via proton symport (periplasm) | D Arabinose [periplasm] + H+ [periplasm] -> D Arabinose [cytosol] + H+ [cytosol] | several | - | k141_29_99 or k141_61_111 | -
DARBt3ipp: D-arabinose transport via proton antiport (periplasm) | D Arabinose [cytosol] + H+ [periplasm] -> D Arabinose [periplasm] + H+ [cytosol] | several | - | k141_66_168 | -
GLYBabcpp: Glycine betaine transport via ABC system (periplasm) | ATP [cytosol] + Glycine betaine [periplasm] + H2O [cytosol] -> ADP [cytosol] + Glycine betaine [cytosol] + H+ [cytosol] + Phosphate [cytosol] | several | - | k141_40_7 or (k141_40_6 and k141_40_7) or (k141_40_5 and k141_40_6 and k141_40_7) | -
GLYBt3pp: Glycine betaine transport via proton antiport (periplasm) | Glycine betaine [cytosol] + H+ [periplasm] -> Glycine betaine [periplasm] + H+ [cytosol] | several | - | - | -
GLYt4pp: Glycine transport in via sodium symport (periplasm) | Glycine [periplasm] + Sodium [periplasm] -> Glycine [cytosol] + Sodium [cytosol] | several | - | k141_37_67 | -
GLYtpp: Glycine transport via facillitated diffusion | Glycine [cytosol] <-> Glycine [periplasm] | several | - | k141_84_58 | -
GSNt2pp: Guanosine transport in via proton symport (periplasm) | Guanosine [periplasm] + H+ [periplasm] -> Guanosine [cytosol] + H+ [cytosol] | several | - | k141_38_7 | -
GSNt3pp: Guanosine transport out via proton antiport (periplasm) | Guanosine [cytosol] + H+ [periplasm] -> Guanosine [periplasm] + H+ [cytosol] | several | - | k141_51_89 | -
INSt2pp: Inosine transport in via proton symport (periplasm) | H+ [periplasm] + Inosine [periplasm] -> H+ [cytosol] + Inosine [cytosol] | several | - | k141_38_7 | -
INSt3pp: Inosine transport out via proton antiport (perisplasm) | H+ [periplasm] + Inosine [cytosol] -> H+ [cytosol] + Inosine [periplasm] | several | - | k141_51_89 | -
MELIBt2pp: Melibiose transport in via symport (periplasm) | H+ [periplasm] + Melibiose [periplasm] -> H+ [cytosol] + Melibiose [cytosol] | several | - | k141_11_244 | -
MELIBt3ipp: Melibiose transport in via antiport (periplasm) | H+ [periplasm] + Melibiose [cytosol] -> H+ [cytosol] + Melibiose [periplasm] | several | - | k141_66_168 | -
MN2tipp: Manganese transport in via permease (no H+) | Manganese [cytosol] -> Manganese [periplasm] | several | - | k141_39_113 | -
MNt2pp: Manganese (Mn+2) transport in via proton symport (periplasm) | H+ [periplasm] + Manganese [periplasm] -> H+ [cytosol] + Manganese [cytosol] | several | - | k141_53_133 or k141_66_24 | -
PHEME2abcpp: Protoheme transport via ABC system  periplasm to cytosol | ATP [cytosol] + H2O [cytosol] + Protoheme [periplasm] -> ADP [cytosol] + H+ [cytosol] + Protoheme [cytosol] + Phosphate [cytosol] | several | - | k141_61_311 and k141_86_319 | -
PHEMEabcpp: Protoheme transport via ABC system (periplasm) | ATP [cytosol] + H2O [cytosol] + Protoheme [cytosol] -> ADP [cytosol] + H+ [cytosol] + Protoheme [periplasm] + Phosphate [cytosol] | several | 3.6.3.41 | k141_85_82 | -
SPMDabcpp: Spermidine transport via ABC system (periplasm) | ATP [cytosol] + H2O [cytosol] + Spermidine [periplasm] -> ADP [cytosol] + H+ [cytosol] + Phosphate [cytosol] + Spermidine [cytosol] | several | 3.6.3.31 | k141_9_11 or (k141_9_11 and k141_9_12) or (k141_9_11 and k141_9_12 and k141_9_13) | -
SPMDt3pp: Spermidine transport out via proton antiport (periplasm) | H+ [periplasm] + Spermidine [cytosol] -> H+ [cytosol] + Spermidine [periplasm] | several | - | - | -